One subsystem of backUp (SysBioChalmers/LiverCellMetabolismSimulation), a genome-scale metabolic model of Homo sapiens: 1596 reactions and 327 genes (part 5 of 7).

reaction | equation | compartment | EC | gene rule | PMID
HMR_5674 | Na+ [compartment s] + threonine [cytosol] + tryptophan [compartment s] => Na+ [cytosol] + threonine [compartment s] + tryptophan [cytosol] | several | - | SLC7A6 or SLC7A5 | -
HMR_5789 | Na+ [compartment s] + threonine [compartment s] + tyrosine [cytosol] => Na+ [cytosol] + threonine [cytosol] + tyrosine [compartment s] | several | - | SLC7A6 | -
HMR_5704 | Na+ [compartment s] + threonine [cytosol] + tyrosine [compartment s] => Na+ [cytosol] + threonine [compartment s] + tyrosine [cytosol] | several | - | SLC7A6 | -
HMR_5794 | Na+ [compartment s] + threonine [compartment s] + valine [cytosol] => Na+ [cytosol] + threonine [cytosol] + valine [compartment s] | several | - | SLC7A6 | -
HMR_5779 | Na+ [compartment s] + threonine [cytosol] + valine [compartment s] => Na+ [cytosol] + threonine [compartment s] + valine [cytosol] | several | - | SLC7A6 | -
HMR_5089 | valine [cytosol] <=> valine [compartment s] | several | - | SLC7A2 or SLC7A8 or SLC7A5 or SLC36A1 or SLC7A1 or SLC43A1 or SLC7A7 or SLC7A3 or SLC43A2 or SLC3A2 | -
HMR_5314 | Na+ [compartment s] + valine [compartment s] => Na+ [cytosol] + valine [cytosol] | several | - | SLC6A15 or ENSG00000087916 or SLC6A19 | -
HMR_5529 | tryptophan [cytosol] + valine [compartment s] <=> tryptophan [compartment s] + valine [cytosol] | several | - | SLC7A5 or ABCA1 | -
HMR_5080 | tryptophan [cytosol] <=> tryptophan [compartment s] | several | - | SLC7A2 or SLC7A8 or SLC7A5 or SLC16A10 or SLC36A1 or SLC7A1 or SLC43A1 or SLC7A7 or SLC7A3 or SLC43A2 or SLC3A2 | -
HMR_5317 | Na+ [compartment s] + tryptophan [compartment s] => Na+ [cytosol] + tryptophan [cytosol] | several | - | ENSG00000087916 or SLC6A19 | -
HMR_5524 | tryptophan [cytosol] + tyrosine [compartment s] <=> tryptophan [compartment s] + tyrosine [cytosol] | several | - | SLC7A5 | -
HMR_5668 | Na+ [compartment s] + tryptophan [compartment s] + tyrosine [cytosol] => Na+ [cytosol] + tryptophan [cytosol] + tyrosine [compartment s] | several | - | SLC7A6 or SLC7A5 | -
HMR_5697 | Na+ [compartment s] + tryptophan [cytosol] + tyrosine [compartment s] => Na+ [cytosol] + tryptophan [compartment s] + tyrosine [cytosol] | several | - | SLC7A6 | -
HMR_5673 | Na+ [compartment s] + tryptophan [compartment s] + valine [cytosol] => Na+ [cytosol] + tryptophan [cytosol] + valine [compartment s] | several | - | SLC7A6 or SLC7A5 | -
HMR_5772 | Na+ [compartment s] + tryptophan [cytosol] + valine [compartment s] => Na+ [cytosol] + tryptophan [compartment s] + valine [cytosol] | several | - | SLC7A6 | -
HMR_5546 | tyrosine [cytosol] + valine [compartment s] <=> tyrosine [compartment s] + valine [cytosol] | several | - | SLC7A5 | -
HMR_5074 | tyrosine [cytosol] <=> tyrosine [compartment s] | several | - | SLC7A2 or SLC7A8 or SLC7A5 or SLC16A10 or SLC36A1 or SLC7A1 or SLC43A1 or SLC7A7 or SLC7A3 or SLC43A2 or SLC3A2 | -
HMR_5318 | Na+ [compartment s] + tyrosine [compartment s] => Na+ [cytosol] + tyrosine [cytosol] | several | - | ENSG00000087916 or SLC6A19 | -
HMR_5774 | Na+ [compartment s] + tyrosine [cytosol] + valine [compartment s] => Na+ [cytosol] + tyrosine [compartment s] + valine [cytosol] | several | - | SLC7A6 | -
HMR_5703 | Na+ [compartment s] + tyrosine [compartment s] + valine [cytosol] => Na+ [cytosol] + tyrosine [cytosol] + valine [compartment s] | several | - | SLC7A6 | -
HMR_9598 | chloride [compartment s] + 2 Na+ [compartment s] + valine [compartment s] => chloride [cytosol] + 2 Na+ [cytosol] + valine [cytosol] | several | - | ENSG00000087916 or SLC6A9 | -
HMR_8917 | lysine [compartment s] + Na+ [compartment s] => lysine [cytosol] + Na+ [cytosol] | several | - | ENSG00000087916 or SLC22A5 | -
HMR_9596 | chloride [compartment s] + lysine [compartment s] + 2 Na+ [compartment s] => chloride [cytosol] + lysine [cytosol] + 2 Na+ [cytosol] | several | - | ENSG00000087916 or SLC6A9 | -
HMR_6373 | H+ [compartment s] + proline [compartment s] => H+ [cytosol] + proline [cytosol] | several | - | SLC36A1 or SLC36A4 or SLC36A3 or SLC36A2 | -
HMR_8938 | 2 Na+ [compartment s] + proline [compartment s] => 2 Na+ [cytosol] + proline [cytosol] | several | - | SLC6A7 | -
HMR 9617 | chloride [compartment s] + Na+ [compartment s] + proline [compartment s] => chloride [cytosol] + Na+ [cytosol] + proline [cytosol] | several | - | SLC6A7 | -
HMR_9594 | chloride [compartment s] + isoleucine [compartment s] + 2 Na+ [compartment s] => chloride [cytosol] + isoleucine [cytosol] + 2 Na+ [cytosol] | several | - | ENSG00000087916 or SLC6A9 | -
HMR_6380 | glutamine [compartment s] + H+ [cytosol] + Na+ [compartment s] => glutamine [cytosol] + H+ [compartment s] + Na+ [cytosol] | several | - | SLC38A5 or ENSG00000087916 or SLC38A1 or SLC38A2 or SLC38A4 | -
HMR_6058 | chloride [compartment s] => chloride [cytosol] | several | - | SLC26A7 or SLC26A9 | -
HMR_6524 | chloride [compartment s] + Na+ [compartment s] => chloride [cytosol] + Na+ [cytosol] | several | - | SLC12A3 | -
HMR_6525 | chloride [compartment s] + HCO3- [cytosol] => chloride [cytosol] + HCO3- [compartment s] | several | - | SLC4A1 or CELSR3 or SLC26A4 or SLC26A3 or SLC4A9 or SLC4A3 or SLC4A2 | -
HMR_6526 | 2 chloride [compartment s] + Na+ [compartment s] + NH4+ [compartment s] => 2 chloride [cytosol] + Na+ [cytosol] + NH4+ [cytosol] | several | - | SLC12A2 or SLC12A1 | -
HMR_6527 | chloride [compartment s] + NH4+ [compartment s] => chloride [cytosol] + NH4+ [cytosol] | several | - | SLC12A7 or SLC12A4 or SLC12A6 | -
HMR_6529 | chloride [compartment s] + 2 formate [cytosol] => chloride [cytosol] + 2 formate [compartment s] | several | - | SLC26A4 | -
HMR_6002 | acetoacetate [cytosol] + formate [compartment s] <=> acetoacetate [compartment s] + formate [cytosol] | several | - | SLC16A8 or SLC16A6 or SLC16A7 or SLC16A3 or SLC16A1 or SLC16A4 or SLC16A5 | -
HMR_4976 | acetoacetate [compartment s] + H+ [compartment s] => acetoacetate [cytosol] + H+ [cytosol] | several | - | SLC16A8 or SLC16A6 or SLC16A7 or SLC16A3 or SLC16A1 or SLC16A4 or SLC16A5 | -
HMR_6000 | acetoacetate [cytosol] + pyruvate [compartment s] <=> acetoacetate [compartment s] + pyruvate [cytosol] | several | - | SLC16A8 or SLC16A6 or SLC16A7 or SLC16A3 or SLC16A1 or SLC16A4 or SLC16A5 | -
HMR_6001 | acetate [cytosol] + acetoacetate [compartment s] <=> acetate [compartment s] + acetoacetate [cytosol] | several | - | SLC16A8 or SLC16A6 or SLC16A7 or SLC16A3 or SLC16A1 or SLC16A4 or SLC16A5 | -
HMR_4934 | acetate [compartment s] + Na+ [compartment s] => acetate [cytosol] + Na+ [cytosol] | several | - | - | -
HMR_6008 | 2-hydroxybutyrate [cytosol] + acetate [compartment s] <=> 2-hydroxybutyrate [compartment s] + acetate [cytosol] | several | - | SLC16A8 or SLC16A6 or SLC16A7 or SLC16A3 or SLC16A1 or SLC16A4 or SLC16A5 | -
HMR_6006 | 2-hydroxybutyrate [cytosol] + acetoacetate [compartment s] <=> 2-hydroxybutyrate [compartment s] + acetoacetate [cytosol] | several | - | SLC16A8 or SLC16A6 or SLC16A7 or SLC16A3 or SLC16A1 or SLC16A4 or SLC16A5 | -
HMR_6007 | 2-hydroxybutyrate [cytosol] + pyruvate [compartment s] <=> 2-hydroxybutyrate [compartment s] + pyruvate [cytosol] | several | - | SLC16A8 or SLC16A6 or SLC16A7 or SLC16A3 or SLC16A1 or SLC16A4 or SLC16A5 | -
HMR_6009 | 2-hydroxybutyrate [cytosol] + formate [compartment s] <=> 2-hydroxybutyrate [compartment s] + formate [cytosol] | several | - | SLC16A8 or SLC16A6 or SLC16A7 or SLC16A3 or SLC16A1 or SLC16A4 or SLC16A5 | -
HMR_6010 | 2-hydroxybutyrate [cytosol] + propanoate [compartment s] <=> 2-hydroxybutyrate [compartment s] + propanoate [cytosol] | several | - | SLC16A8 or SLC16A6 or SLC16A7 or SLC16A3 or SLC16A1 or SLC16A4 or SLC16A5 | -
HMR_6011 | 2-hydroxybutyrate [cytosol] + L-lactate [compartment s] <=> 2-hydroxybutyrate [compartment s] + L-lactate [cytosol] | several | - | SLC16A8 or SLC16A6 or SLC16A7 or SLC16A3 or SLC16A1 or SLC16A4 or SLC16A5 | -
HMR_6012 | 2-hydroxybutyrate [cytosol] + butyrate [compartment s] <=> 2-hydroxybutyrate [compartment s] + butyrate [cytosol] | several | - | SLC16A8 or SLC16A6 or SLC16A7 or SLC16A3 or SLC16A1 or SLC16A4 or SLC16A5 | -
HMR_6013 | 2-hydroxybutyrate [cytosol] + retinoate [compartment s] <=> 2-hydroxybutyrate [compartment s] + retinoate [cytosol] | several | - | SLC16A8 or SLC16A6 or SLC16A7 or SLC16A3 or SLC16A1 or SLC16A4 or SLC16A5 | -
HMR_6030 | 2-hydroxybutyrate [cytosol] + AKG [compartment s] <=> 2-hydroxybutyrate [compartment s] + AKG [cytosol] | several | - | SLC16A8 or SLC16A6 or SLC16A7 or SLC16A3 or SLC16A1 or SLC16A4 or SLC16A5 | -
HMR_6054 | (R)-3-hydroxybutanoate [cytosol] + 2-hydroxybutyrate [compartment s] <=> (R)-3-hydroxybutanoate [compartment s] + 2-hydroxybutyrate [cytosol] | several | - | SLC16A8 or SLC16A6 or SLC16A7 or SLC16A3 or SLC16A1 or SLC16A4 or SLC16A5 | -
HMR_5018 | (R)-3-hydroxybutanoate [compartment s] + H+ [compartment s] => (R)-3-hydroxybutanoate [cytosol] + H+ [cytosol] | several | - | SLC16A8 or SLC16A6 or SLC16A7 or SLC16A3 or SLC16A1 or SLC16A4 or SLC16A5 | -
HMR_6021 | (R)-3-hydroxybutanoate [cytosol] + pyruvate [compartment s] <=> (R)-3-hydroxybutanoate [compartment s] + pyruvate [cytosol] | several | - | SLC16A8 or SLC16A6 or SLC16A7 or SLC16A3 or SLC16A1 or SLC16A4 or SLC16A5 | -
HMR_6029 | (R)-3-hydroxybutanoate [cytosol] + AKG [compartment s] <=> (R)-3-hydroxybutanoate [compartment s] + AKG [cytosol] | several | - | SLC16A8 or SLC16A6 or SLC16A7 or SLC16A3 or SLC16A1 or SLC16A4 or SLC16A5 | -
HMR_6036 | (R)-3-hydroxybutanoate [cytosol] + acetate [compartment s] <=> (R)-3-hydroxybutanoate [compartment s] + acetate [cytosol] | several | - | SLC16A8 or SLC16A6 or SLC16A7 or SLC16A3 or SLC16A1 or SLC16A4 or SLC16A5 | -
HMR_6041 | (R)-3-hydroxybutanoate [cytosol] + formate [compartment s] <=> (R)-3-hydroxybutanoate [compartment s] + formate [cytosol] | several | - | SLC16A8 or SLC16A6 or SLC16A7 or SLC16A3 or SLC16A1 or SLC16A4 or SLC16A5 | -
HMR_6045 | (R)-3-hydroxybutanoate [cytosol] + propanoate [compartment s] <=> (R)-3-hydroxybutanoate [compartment s] + propanoate [cytosol] | several | - | SLC16A8 or SLC16A6 or SLC16A7 or SLC16A3 or SLC16A1 or SLC16A4 or SLC16A5 | -
HMR_6047 | (R)-3-hydroxybutanoate [cytosol] + acetoacetate [compartment s] <=> (R)-3-hydroxybutanoate [compartment s] + acetoacetate [cytosol] | several | - | SLC16A8 or SLC16A6 or SLC16A7 or SLC16A3 or SLC16A1 or SLC16A4 or SLC16A5 | -
HMR_6050 | (R)-3-hydroxybutanoate [cytosol] + L-lactate [compartment s] <=> (R)-3-hydroxybutanoate [compartment s] + L-lactate [cytosol] | several | - | SLC16A8 or SLC16A6 or SLC16A7 or SLC16A3 or SLC16A1 or SLC16A4 or SLC16A5 | -
HMR_6052 | (R)-3-hydroxybutanoate [cytosol] + butyrate [compartment s] <=> (R)-3-hydroxybutanoate [compartment s] + butyrate [cytosol] | several | - | SLC16A8 or SLC16A6 or SLC16A7 or SLC16A3 or SLC16A1 or SLC16A4 or SLC16A5 | -
HMR_6053 | (R)-3-hydroxybutanoate [cytosol] + retinoate [compartment s] <=> (R)-3-hydroxybutanoate [compartment s] + retinoate [cytosol] | several | - | SLC16A8 or SLC16A6 or SLC16A7 or SLC16A3 or SLC16A1 or SLC16A4 or SLC16A5 | -
HMR_6005 | acetoacetate [cytosol] + retinoate [compartment s] <=> acetoacetate [compartment s] + retinoate [cytosol] | several | - | SLC16A8 or SLC16A6 or SLC16A7 or SLC16A3 or SLC16A1 or SLC16A4 or SLC16A5 | -
HMR_6003 | acetoacetate [cytosol] + propanoate [compartment s] <=> acetoacetate [compartment s] + propanoate [cytosol] | several | - | SLC16A8 or SLC16A6 or SLC16A7 or SLC16A3 or SLC16A1 or SLC16A4 or SLC16A5 | -
HMR_6004 | acetoacetate [compartment s] + L-lactate [cytosol] <=> acetoacetate [cytosol] + L-lactate [compartment s] | several | - | SLC16A8 or SLC16A6 or SLC16A7 or SLC16A3 or SLC16A1 or SLC16A4 or SLC16A5 | -
HMR_6025 | acetoacetate [compartment s] + AKG [cytosol] <=> acetoacetate [cytosol] + AKG [compartment s] | several | - | SLC16A8 or SLC16A6 or SLC16A7 or SLC16A3 or SLC16A1 or SLC16A4 or SLC16A5 | -
HMR_6046 | acetoacetate [cytosol] + butyrate [compartment s] <=> acetoacetate [compartment s] + butyrate [cytosol] | several | - | SLC16A8 or SLC16A6 or SLC16A7 or SLC16A3 or SLC16A1 or SLC16A4 or SLC16A5 | -
HMR_0155 | butyrate [compartment s] <=> butyrate [cytosol] | several | - | SLC27A6 or FABP3 or SLC27A1 or CD36 or SLC27A3 or FABP2 or FABP1 or FABP7 or FABP5 or SLC27A4 or FABP6 or FABP4 or FABP12 or FABP9 | -
HMR_6019 | butyrate [cytosol] + pyruvate [compartment s] <=> butyrate [compartment s] + pyruvate [cytosol] | several | - | SLC16A8 or SLC16A6 or SLC16A7 or SLC16A3 or SLC16A1 or SLC16A4 or SLC16A5 | -
HMR_6027 | AKG [cytosol] + butyrate [compartment s] <=> AKG [compartment s] + butyrate [cytosol] | several | - | SLC16A8 or SLC16A6 or SLC16A7 or SLC16A3 or SLC16A1 or SLC16A4 or SLC16A5 | -
HMR_4933 | AKG [compartment s] + Na+ [compartment s] => AKG [cytosol] + Na+ [cytosol] | several | - | SLC25A19 | -
HMR_9588 | AKG [cytosol] + cimetidine [compartment s] => AKG [compartment s] + cimetidine [cytosol] | several | - | SLC22A7 or SLC22A8 or SLC22A6 | -
HMR_5992 | AKG [compartment s] + 3 Na+ [compartment s] => AKG [cytosol] + 3 Na+ [cytosol] | several | - | SLC13A3 | -
HMR_6014 | AKG [cytosol] + pyruvate [compartment s] <=> AKG [compartment s] + pyruvate [cytosol] | several | - | SLC16A8 or SLC16A6 or SLC16A7 or SLC16A3 or SLC16A1 or SLC16A4 or SLC16A5 | -
HMR_6022 | acetate [compartment s] + AKG [cytosol] <=> acetate [cytosol] + AKG [compartment s] | several | - | SLC16A8 or SLC16A6 or SLC16A7 or SLC16A3 or SLC16A1 or SLC16A4 or SLC16A5 | -
HMR_6015 | acetate [cytosol] + pyruvate [compartment s] <=> acetate [compartment s] + pyruvate [cytosol] | several | - | SLC16A8 or SLC16A6 or SLC16A7 or SLC16A3 or SLC16A1 or SLC16A4 or SLC16A5 | -
HMR_4935 | acetate [compartment s] + H+ [compartment s] => acetate [cytosol] + H+ [cytosol] | several | - | SLC16A8 or SLC16A6 or SLC16A7 or SLC16A3 or SLC16A1 or SLC16A4 or SLC16A5 | -
HMR_6031 | acetate [cytosol] + formate [compartment s] <=> acetate [compartment s] + formate [cytosol] | several | - | SLC16A8 or SLC16A6 or SLC16A7 or SLC16A3 or SLC16A1 or SLC16A4 or SLC16A5 | -
HMR_6032 | acetate [cytosol] + propanoate [compartment s] <=> acetate [compartment s] + propanoate [cytosol] | several | - | SLC16A8 or SLC16A6 or SLC16A7 or SLC16A3 or SLC16A1 or SLC16A4 or SLC16A5 | -
HMR_6033 | acetate [compartment s] + L-lactate [cytosol] <=> acetate [cytosol] + L-lactate [compartment s] | several | - | SLC16A8 or SLC16A6 or SLC16A7 or SLC16A3 or SLC16A1 or SLC16A4 or SLC16A5 | -
HMR_6034 | acetate [cytosol] + butyrate [compartment s] <=> acetate [compartment s] + butyrate [cytosol] | several | - | SLC16A8 or SLC16A6 or SLC16A7 or SLC16A3 or SLC16A1 or SLC16A4 or SLC16A5 | -
HMR_6035 | acetate [cytosol] + retinoate [compartment s] <=> acetate [compartment s] + retinoate [cytosol] | several | - | SLC16A8 or SLC16A6 or SLC16A7 or SLC16A3 or SLC16A1 or SLC16A4 or SLC16A5 | -
HMR_6020 | pyruvate [cytosol] + retinoate [compartment s] <=> pyruvate [compartment s] + retinoate [cytosol] | several | - | SLC16A8 or SLC16A6 or SLC16A7 or SLC16A3 or SLC16A1 or SLC16A4 or SLC16A5 | -
HMR_4928 | H+ [compartment s] + pyruvate [compartment s] => H+ [cytosol] + pyruvate [cytosol] | several | - | SLC16A8 or SLC16A6 or SLC16A7 or SLC16A3 or SLC16A1 or SLC16A4 or SLC16A5 | -
HMR_6016 | formate [cytosol] + pyruvate [compartment s] <=> formate [compartment s] + pyruvate [cytosol] | several | - | SLC16A8 or SLC16A6 or SLC16A7 or SLC16A3 or SLC16A1 or SLC16A4 or SLC16A5 | -
HMR_6023 | AKG [cytosol] + formate [compartment s] <=> AKG [compartment s] + formate [cytosol] | several | - | SLC16A8 or SLC16A6 or SLC16A7 or SLC16A3 or SLC16A1 or SLC16A4 or SLC16A5 | -
HMR_6024 | AKG [cytosol] + propanoate [compartment s] <=> AKG [compartment s] + propanoate [cytosol] | several | - | SLC16A8 or SLC16A6 or SLC16A7 or SLC16A3 or SLC16A1 or SLC16A4 or SLC16A5 | -
HMR_6026 | AKG [cytosol] + L-lactate [compartment s] <=> AKG [compartment s] + L-lactate [cytosol] | several | - | SLC16A8 or SLC16A6 or SLC16A7 or SLC16A3 or SLC16A1 or SLC16A4 or SLC16A5 | -
HMR_6028 | AKG [cytosol] + retinoate [compartment s] <=> AKG [compartment s] + retinoate [cytosol] | several | - | SLC16A8 or SLC16A6 or SLC16A7 or SLC16A3 or SLC16A1 or SLC16A4 or SLC16A5 | -
HMR_6040 | formate [cytosol] + retinoate [compartment s] <=> formate [compartment s] + retinoate [cytosol] | several | - | SLC16A8 or SLC16A6 or SLC16A7 or SLC16A3 or SLC16A1 or SLC16A4 or SLC16A5 | -
HMR_6037 | formate [cytosol] + propanoate [compartment s] <=> formate [compartment s] + propanoate [cytosol] | several | - | SLC16A8 or SLC16A6 or SLC16A7 or SLC16A3 or SLC16A1 or SLC16A4 or SLC16A5 | -
HMR_6038 | formate [compartment s] + L-lactate [cytosol] <=> formate [cytosol] + L-lactate [compartment s] | several | - | SLC16A8 or SLC16A6 or SLC16A7 or SLC16A3 or SLC16A1 or SLC16A4 or SLC16A5 | -
HMR_6039 | butyrate [cytosol] + formate [compartment s] <=> butyrate [compartment s] + formate [cytosol] | several | - | SLC16A8 or SLC16A6 or SLC16A7 or SLC16A3 or SLC16A1 or SLC16A4 or SLC16A5 | -
HMR_6043 | butyrate [cytosol] + propanoate [compartment s] <=> butyrate [compartment s] + propanoate [cytosol] | several | - | SLC16A8 or SLC16A6 or SLC16A7 or SLC16A3 or SLC16A1 or SLC16A4 or SLC16A5 | -
HMR_6048 | butyrate [compartment s] + L-lactate [cytosol] <=> butyrate [cytosol] + L-lactate [compartment s] | several | - | SLC16A8 or SLC16A6 or SLC16A7 or SLC16A3 or SLC16A1 or SLC16A4 or SLC16A5 | -
HMR_6051 | butyrate [cytosol] + retinoate [compartment s] <=> butyrate [compartment s] + retinoate [cytosol] | several | - | SLC16A8 or SLC16A6 or SLC16A7 or SLC16A3 or SLC16A1 or SLC16A4 or SLC16A5 | -
HMR_6044 | propanoate [cytosol] + retinoate [compartment s] <=> propanoate [compartment s] + retinoate [cytosol] | several | - | SLC16A8 or SLC16A6 or SLC16A7 or SLC16A3 or SLC16A1 or SLC16A4 or SLC16A5 | -
HMR_6017 | propanoate [cytosol] + pyruvate [compartment s] <=> propanoate [compartment s] + pyruvate [cytosol] | several | - | SLC16A8 or SLC16A6 or SLC16A7 or SLC16A3 or SLC16A1 or SLC16A4 or SLC16A5 | -
HMR_6042 | L-lactate [cytosol] + propanoate [compartment s] <=> L-lactate [compartment s] + propanoate [cytosol] | several | - | SLC16A8 or SLC16A6 or SLC16A7 or SLC16A3 or SLC16A1 or SLC16A4 or SLC16A5 | -
HMR_5998 | H+ [compartment s] + L-lactate [compartment s] => H+ [cytosol] + L-lactate [cytosol] | several | - | SLC16A8 or SLC16A6 or SLC16A7 or SLC16A3 or SLC16A1 or SLC16A4 or SLC16A5 | -
HMR_6018 | L-lactate [cytosol] + pyruvate [compartment s] <=> L-lactate [compartment s] + pyruvate [cytosol] | several | - | SLC16A8 or SLC16A6 or SLC16A7 or SLC16A3 or SLC16A1 or SLC16A4 or SLC16A5 | -
HMR_6049 | L-lactate [cytosol] + retinoate [compartment s] <=> L-lactate [compartment s] + retinoate [cytosol] | several | - | SLC16A8 or SLC16A6 or SLC16A7 or SLC16A3 or SLC16A1 or SLC16A4 or SLC16A5 | -
HMR_8515 | L-lactate [compartment s] + Na+ [compartment s] => L-lactate [cytosol] + Na+ [cytosol] | several | - | - | -
HMR 9622 | L-lactate [cytosol] + urate [compartment s] => L-lactate [compartment s] + urate [cytosol] | several | - | SLC22A12 | -
FreeLactateTransport | L-lactate [compartment s] <=> L-lactate [cytosol] | several | - | - | -
HMR_5446 | ATP [cytosol] + H2O [cytosol] + urate [cytosol] => ADP [cytosol] + Pi [cytosol] + urate [compartment s] | several | - | ABCC4 | -
HMR_9198 | urate [compartment s] => urate [cytosol] | several | - | SLC2A9 | -
HMR_8721 | retinoate [cytosol] <=> retinoate [compartment s] | several | - | - | -
HMR_8670 | 2 chloride [compartment s] + formate [cytosol] => 2 chloride [cytosol] + formate [compartment s] | several | - | SLC26A6 | -
HMR 9623 | AKG [cytosol] + dehydroepiandrosterone sulfate [compartment s] => AKG [compartment s] + dehydroepiandrosterone sulfate [cytosol] | several | - | SLC22A7 or SLC22A11 | -
HMR 9624 | AKG [cytosol] + estrone 3-sulfate [compartment s] => AKG [compartment s] + estrone 3-sulfate [cytosol] | several | - | SLC22A7 or SLC22A11 | -
HMR_8075 | 2-hydroxybutyrate [compartment s] + H+ [compartment s] => 2-hydroxybutyrate [cytosol] + H+ [cytosol] | several | - | SLC16A7 or SLC16A3 or SLC16A1 | -
HMR_6531 | 2 chloride [compartment s] + oxalate [cytosol] => 2 chloride [cytosol] + oxalate [compartment s] | several | - | SLC26A6 | -
HMR_7902 | 2 HCO3- [cytosol] + oxalate [compartment s] => 2 HCO3- [compartment s] + oxalate [cytosol] | several | - | SLC26A3 or SLC26A1 or SLC26A2 | -
HMR_8736 | oxalate [cytosol] + 2 sulfate [compartment s] => oxalate [compartment s] + 2 sulfate [cytosol] | several | - | SLC26A6 | -
HMR_6532 | 2 chloride [compartment s] + HCO3- [cytosol] => 2 chloride [cytosol] + HCO3- [compartment s] | several | - | SLC4A8 or SLC4A10 or SLC26A6 | -
HMR_6533 | 2 chloride [compartment s] + hydroxide [cytosol] => 2 chloride [cytosol] + hydroxide [compartment s] | several | - | SLC26A6 | -
HMR_7682 | 5-formyl-THF [cytosol] + hydroxide [compartment s] <=> 5-formyl-THF [compartment s] + hydroxide [cytosol] | several | - | SLC19A1 | -
HMR_7683 | 5-methyl-THF [cytosol] + hydroxide [compartment s] <=> 5-methyl-THF [compartment s] + hydroxide [cytosol] | several | - | SLC19A1 | -
HMR_3916 | 5-methyl-THF [cytosol] <=> 5-methyl-THF [compartment s] | several | - | FOLR1 or FOLR3 | -
HMR_7684 | folate [cytosol] + hydroxide [compartment s] <=> folate [compartment s] + hydroxide [cytosol] | several | - | SLC19A1 | -
HMR_5007 | folate [compartment s] => folate [cytosol] | several | - | - | -
HMR_7685 | hydroxide [compartment s] + THF [cytosol] <=> hydroxide [cytosol] + THF [compartment s] | several | - | SLC19A1 | -
HMR_7686 | hydroxide [cytosol] + thiamin-P [compartment s] <=> hydroxide [compartment s] + thiamin-P [cytosol] | several | - | SLC19A1 | -
HMR_7687 | 3 hydroxide [compartment s] + thiamin-PPP [cytosol] => 3 hydroxide [cytosol] + thiamin-PPP [compartment s] | several | - | SLC19A1 | -
HMR_6534 | chloride [compartment s] + 2 HCO3- [cytosol] => chloride [cytosol] + 2 HCO3- [compartment s] | several | - | SLC26A8 or SLC26A7 or SLC26A2 or SLC26A9 | -
HMR_8671 | chloride [compartment s] + 2 iodide [cytosol] => chloride [cytosol] + 2 iodide [compartment s] | several | - | SLC26A4 | -
HMR 6989 | iodide [compartment s] + Na+ [compartment s] => iodide [cytosol] + Na+ [cytosol] | several | - | SLC5A5 | -
HMR_7739 | iodide [cytosol] => iodide [compartment s] | several | - | ENSG00000139357 or SLC5A8 | -
HMR_8924 | iodide [compartment s] + 2 Na+ [compartment s] => iodide [cytosol] + 2 Na+ [cytosol] | several | - | SLC5A5 | -
HMR_9601 | beta-alanine [compartment s] + chloride [compartment s] + 2 Na+ [compartment s] => beta-alanine [cytosol] + chloride [cytosol] + 2 Na+ [cytosol] | several | - | ENSG00000087916 or SLC6A6 or SLC6A9 | -
HMR_7736 | ATP [cytosol] + 3 beta-alanine [cytosol] + H2O [cytosol] => ADP [cytosol] + 3 beta-alanine [compartment s] + Pi [cytosol] | several | - | SLC32A1 | -
HMR_4952 | beta-alanine [compartment s] => beta-alanine [cytosol] | several | - | - | -
HMR 9602 | beta-alanine [compartment s] + 2 chloride [compartment s] + 3 Na+ [compartment s] => beta-alanine [cytosol] + 2 chloride [cytosol] + 3 Na+ [cytosol] | several | - | SLC6A12 | -
HMR 9603 | betaine [compartment s] + 2 chloride [compartment s] + 3 Na+ [compartment s] => betaine [cytosol] + 2 chloride [cytosol] + 3 Na+ [cytosol] | several | - | SLC6A12 | -
HMR 9604 | 4-aminobutyrate [compartment s] + 2 chloride [compartment s] + 3 Na+ [compartment s] => 4-aminobutyrate [cytosol] + 2 chloride [cytosol] + 3 Na+ [cytosol] | several | - | SLC6A12 | -
HMR_7738 | 3 4-aminobutyrate [cytosol] + ATP [cytosol] + H2O [cytosol] => 3 4-aminobutyrate [compartment s] + ADP [cytosol] + Pi [cytosol] | several | - | SLC32A1 | -
HMR_4691 | 4-aminobutyrate [compartment s] + 2 Na+ [compartment s] => 4-aminobutyrate [cytosol] + 2 Na+ [cytosol] | several | - | SLC6A13 or SLC6A12 or SLC6A11 or SLC6A1 | -
HMR_8354 | 4-aminobutyrate [compartment s] + H+ [compartment s] => 4-aminobutyrate [cytosol] + H+ [cytosol] | several | - | SLC36A1 | -
HMR 9613 | 4-aminobutyrate [compartment s] + chloride [compartment s] + 2 Na+ [compartment s] => 4-aminobutyrate [cytosol] + chloride [cytosol] + 2 Na+ [cytosol] | several | - | SLC6A13 or SLC6A11 or SLC6A1 | -
HMR 9620 | chloride [compartment s] + choline [compartment s] + Na+ [compartment s] => chloride [cytosol] + choline [cytosol] + Na+ [cytosol] | several | - | SLC5A7 | -
HMR_4954 | choline [cytosol] <=> choline [compartment s] | several | - | SLC44A1 or SLC22A2 or SLC44A2 or SLC44A5 or SLC44A3 or SLC22A1 or SLC22A5 or SLC44A4 or ENSG00000206269 or ENSG00000206378 or ENSG00000235336 | -
HMR_7734 | choline [compartment s] + Na+ [compartment s] => choline [cytosol] + Na+ [cytosol] | several | - | SLC5A7 | -
HMR_7700 | 3 Na+ [compartment s] + sulfate [compartment s] => 3 Na+ [cytosol] + sulfate [cytosol] | several | - | SLC13A1 | -
HMR_9590 | 2 H+ [compartment s] + sulfate [compartment s] => 2 H+ [cytosol] + sulfate [cytosol] | several | - | SLC26A1 or SLC26A2 | -
HMR_5432 | HCO3- [cytosol] + Na+ [cytosol] => HCO3- [compartment s] + Na+ [compartment s] | several | - | SLC4A7 | -
HMR_5448 | HCO3- [cytosol] + 2 Na+ [cytosol] => HCO3- [compartment s] + 2 Na+ [compartment s] | several | - | SLC4A4 or SLC4A5 | -
HMR_6096 | HCO3- [cytosol] + thyroxine [compartment s] => HCO3- [compartment s] + thyroxine [cytosol] | several | - | SLCO1A2 or SLCO4A1 or SLCO1B1 or SLCO1C1 | -
HMR_6055 | thyroxine [cytosol] <=> thyroxine [compartment s] | several | - | SLCO4A1 or SLCO1B1 or SLCO1C1 or SLC16A2 or SLCO3A1 | -
HMR_6098 | HCO3- [cytosol] + triiodothyronine [compartment s] => HCO3- [compartment s] + triiodothyronine [cytosol] | several | - | SLCO1A2 or SLCO4A1 or SLCO1B3 or SLCO1B1 or SLCO1C1 | -
HMR_6056 | triiodothyronine [cytosol] <=> triiodothyronine [compartment s] | several | - | SLC16A2 | -
HMR_6101 | HCO3- [cytosol] + prostaglandin E2 [compartment s] => HCO3- [compartment s] + prostaglandin E2 [cytosol] | several | - | SLCO1A2 or SLCO4A1 or SLCO2A1 or SLCO3A1 | -
HMR_8935 | ATP [cytosol] + H2O [cytosol] + prostaglandin E2 [cytosol] => ADP [cytosol] + Pi [cytosol] + prostaglandin E2 [compartment s] | several | - | ABCC4 | -
HMR_6246 | prostaglandin E2 [compartment s] => prostaglandin E2 [cytosol] | several | - | SLC22A2 or SLC22A3 or SLCO2A1 or SLC22A1 or SLCO3A1 | -
HMR_6129 | estrone 3-sulfate [compartment s] + HCO3- [cytosol] => estrone 3-sulfate [cytosol] + HCO3- [compartment s] | several | - | SLCO1A2 or SLCO4A1 or SLCO1B3 or SLCO1B1 or SLCO2B1 or SLCO1C1 or SLCO3A1 | -
HMR_5443 | ATP [cytosol] + glutathionyl-leukotriene C4 [cytosol] + H2O [cytosol] => ADP [cytosol] + glutathionyl-leukotriene C4 [compartment s] + Pi [cytosol] | several | - | ABCC5 | -
HMR_5442 | ATP [cytosol] + GSH [cytosol] + H2O [cytosol] => ADP [cytosol] + GSH [compartment s] + Pi [cytosol] | several | - | ABCC5 | -
HMR_8943 | arachidonate [compartment s] + Na+ [compartment s] => arachidonate [cytosol] + Na+ [cytosol] | several | 6.2.1.- | SLC27A6 or SLC27A1 or SLC27A3 or SLC27A4 | -
HMR_1858 | 2 ATP [cytosol] + glycochenodeoxycholate [cytosol] + 2 H2O [cytosol] => 2 ADP [cytosol] + glycochenodeoxycholate [compartment s] + 2 Pi [cytosol] | several | - | - | -
HMR_1859 | glycochenodeoxycholate [cytosol] + lepidimoide [cytosol] <=> glycochenodeoxycholate [compartment s] + lepidimoide [compartment s] | several | - | - | -
HMR_1852 | glycocholate [cytosol] + lepidimoide [cytosol] <=> glycocholate [compartment s] + lepidimoide [compartment s] | several | - | - | -
HMR_8879 | glycocholate [compartment s] + HCO3- [cytosol] => glycocholate [cytosol] + HCO3- [compartment s] | several | - | SLCO1A2 or SLCO1B3 or SLCO1B1 | -
HMR_1851 | 2 ATP [cytosol] + glycocholate [cytosol] + 2 H2O [cytosol] => 2 ADP [cytosol] + glycocholate [compartment s] + 2 Pi [cytosol] | several | - | - | -
HMR_1860 | 2 ATP [cytosol] + 2 H2O [cytosol] + taurochenodeoxycholate [cytosol] => 2 ADP [cytosol] + 2 Pi [cytosol] + taurochenodeoxycholate [compartment s] | several | - | - | -
HMR_1861 | 2 ATP [compartment p] + 2 H2O [compartment p] + taurochenodeoxycholate [compartment p] => 2 ADP [compartment p] + 2 Pi [compartment p] + taurochenodeoxycholate [compartment s] | several | - | - | -
HMR_1895 | ATP [endoplasmic reticulum] + bilirubin-bisglucuronoside [endoplasmic reticulum] + H2O [endoplasmic reticulum] => ADP [endoplasmic reticulum] + bilirubin-bisglucuronoside [compartment s] + Pi [endoplasmic reticulum] | several | - | ABCC2 or ABCC1 | -
HMR 1897 | ATP [endoplasmic reticulum] + bilirubin-monoglucuronoside [endoplasmic reticulum] + H2O [endoplasmic reticulum] => ADP [endoplasmic reticulum] + bilirubin-monoglucuronoside [compartment s] + Pi [endoplasmic reticulum] | several | - | ABCC2 or ABCC1 | -
HMR_9580 | Ca2+ [cytosol] + 4 Li+ [compartment s] => Ca2+ [compartment s] + 4 Li+ [cytosol] | several | - | SLC8B1 | -
HMR_9585 | H+ [cytosol] + quinidine [compartment s] => H+ [compartment s] + quinidine [cytosol] | several | - | SLC67A1 | -
HMR_9586 | Mg2+ [compartment s] => Mg2+ [cytosol] | several | - | SLC41A1 or SLC41A2 | -
HMR_9587 | Cu2+ [compartment s] => Cu2+ [cytosol] | several | - | SLC31A1 | -
HMR_0004 | 1-acylglycerol-chylomicron pool [compartment s] => 1-acylglycerol-chylomicron pool [cytosol] | several | - | - | -
HMR_0006 | VLDL => 10385 TAG-VLDL pool + VLDL remnant | compartment s | 3.1.1.34, 3.1.1.23 | MGLL or ABHD12 or SDC1 or HSPG2 or ABHD6 or LPL or ENSG00000182851 | -
HMR_0007 | H2O + TAG-VLDL pool => 1,2-diacylglycerol-VLDL pool + fatty acid-VLDL pool | compartment s | 3.1.1.34 | LPL | -
Lipoprotein Lipase | 1,2-diacylglycerol-VLDL pool + H2O => 1-acylglycerol-VLDL pool + fatty acid-VLDL pool | compartment s | 3.1.1.34 | LPL | -
HMR_0009 | 1-acylglycerol-VLDL pool [compartment s] => 1-acylglycerol-VLDL pool [cytosol] | several | - | - | -
HMR_5241 | VLDL remnant [compartment s] => VLDL remnant [compartment l] | several | - | LDLR | -
HMR 0015 | NEFA blood pool in => 0.0048 (10Z)-heptadecenoic acid + 0.0016 (11Z,14Z)-eicosadienoic acid + 0.0016 (11Z,14Z,17Z)-eicosatrienoic acid + 0.0001 (13Z)-eicosenoic acid + 0.0001 (13Z)-octadecenoic acid + 0.0001 (13Z,16Z)-docosadienoic acid + 0.0001 (4Z,7Z,10Z,13Z,16Z)-DPA + 0.0001 (6Z,9Z)-octadecadienoic acid + 0.0001 (6Z,9Z,12Z,15Z,18Z)-TPA + 0.0001 (6Z,9Z,12Z,15Z,18Z,21Z)-THA + 0.0001 (7Z)-octadecenoic acid + 0.0001 (7Z)-tetradecenoic acid + 0.0001 (9E)-tetradecenoic acid + 0.0001 (9Z,12Z,15Z,18Z)-TTA + 0.0001 (9Z,12Z,15Z,18Z,21Z)-TPA + 0.0001 10,13,16,19-docosatetraenoic acid + 0.0001 10,13,16-docosatriynoic acid + 0.0001 12,15,18,21-tetracosatetraenoic acid + 0.0001 13,16,19-docosatrienoic acid + 0.0001 7-palmitoleic acid + 0.0001 8,11-eicosadienoic acid + 0.0001 9-eicosenoic acid + 0.0001 9-heptadecylenic acid + 0.0017 adrenic acid + 0.0137 arachidonate + 0.0007 behenic acid + 0.0005 cerotic acid + 0.0001 cis-cetoleic acid + 0.0002 cis-erucic acid + 0.0001 cis-gondoic acid + 0.0001 cis-vaccenic acid + 0.0046 DHA + 0.0025 dihomo-gamma-linolenate + 0.0019 DPA + 0.0011 eicosanoate + 0.0001 elaidate + 0.002 EPA + 0.0048 gamma-linolenate + 0.0001 henicosanoic acid + 0.0034 lauric acid + 0.0012 lignocerate + 0.071 linoleate + 0.0005 linolenate + 0.0056 margaric acid + 0.0005 mead acid + 0.0283 myristic acid + 0.0003 nervonic acid + 0.0001 nonadecylic acid + 0.3746 oleate + 0.0001 omega-3-arachidonic acid + 0.2949 palmitate + 0.0686 palmitolate + 0.003 pentadecylic acid + 0.0001 physeteric acid + 0.1031 stearate + 0.0001 stearidonic acid + 0.0002 tricosanoic acid + 0.0001 tridecylic acid + 0.0001 ximenic acid | compartment s | - | - | -
HMR 0240 | (10Z)-heptadecenoic acid [compartment s] => (10Z)-heptadecenoic acid [cytosol] | several | - | SLC27A6 or FABP3 or SLC27A1 or CD36 or SLC27A3 or FABP2 or FABP1 or FABP7 or FABP5 or SLC27A4 or FABP6 or FABP4 or FABP12 or FABP9 | -
HMR 0243 | (10Z)-heptadecenoic acid [cytosol] + ATP [cytosol] + H2O [cytosol] => (10Z)-heptadecenoic acid [compartment s] + ADP [cytosol] + Pi [cytosol] | several | - | ABCA1 | -
HMR 0428 | (11Z,14Z)-eicosadienoic acid [compartment s] => (11Z,14Z)-eicosadienoic acid [cytosol] | several | - | SLC27A6 or FABP3 or SLC27A1 or CD36 or SLC27A3 or FABP2 or FABP1 or FABP7 or FABP5 or SLC27A4 or FABP6 or FABP4 or FABP12 or FABP9 | -
HMR 0431 | (11Z,14Z)-eicosadienoic acid [cytosol] + ATP [cytosol] + H2O [cytosol] => (11Z,14Z)-eicosadienoic acid [compartment s] + ADP [cytosol] + Pi [cytosol] | several | - | ABCA1 | -
HMR 0380 | (11Z,14Z,17Z)-eicosatrienoic acid [compartment s] => (11Z,14Z,17Z)-eicosatrienoic acid [cytosol] | several | - | SLC27A6 or FABP3 or SLC27A1 or CD36 or SLC27A3 or FABP2 or FABP1 or FABP7 or FABP5 or SLC27A4 or FABP6 or FABP4 or FABP12 or FABP9 | -
HMR 0383 | (11Z,14Z,17Z)-eicosatrienoic acid [cytosol] + ATP [cytosol] + H2O [cytosol] => (11Z,14Z,17Z)-eicosatrienoic acid [compartment s] + ADP [cytosol] + Pi [cytosol] | several | - | ABCA1 | -
HMR 0288 | (13Z)-eicosenoic acid [compartment s] => (13Z)-eicosenoic acid [cytosol] | several | - | SLC27A6 or FABP3 or SLC27A1 or CD36 or SLC27A3 or FABP2 or FABP1 or FABP7 or FABP5 or SLC27A4 or FABP6 or FABP4 or FABP12 or FABP9 | -
HMR 0291 | (13Z)-eicosenoic acid [cytosol] + ATP [cytosol] + H2O [cytosol] => (13Z)-eicosenoic acid [compartment s] + ADP [cytosol] + Pi [cytosol] | several | - | ABCA1 | -
HMR 0254 | (13Z)-octadecenoic acid [compartment s] => (13Z)-octadecenoic acid [cytosol] | several | - | SLC27A6 or FABP3 or SLC27A1 or CD36 or SLC27A3 or FABP2 or FABP1 or FABP7 or FABP5 or SLC27A4 or FABP6 or FABP4 or FABP12 or FABP9 | -
HMR 0257 | (13Z)-octadecenoic acid [cytosol] + ATP [cytosol] + H2O [cytosol] => (13Z)-octadecenoic acid [compartment s] + ADP [cytosol] + Pi [cytosol] | several | - | ABCA1 | -
HMR 0432 | (13Z,16Z)-docosadienoic acid [compartment s] => (13Z,16Z)-docosadienoic acid [cytosol] | several | - | SLC27A6 or FABP3 or SLC27A1 or CD36 or SLC27A3 or FABP2 or FABP1 or FABP7 or FABP5 or SLC27A4 or FABP6 or FABP4 or FABP12 or FABP9 | -
HMR 0435 | (13Z,16Z)-docosadienoic acid [cytosol] + ATP [cytosol] + H2O [cytosol] => (13Z,16Z)-docosadienoic acid [compartment s] + ADP [cytosol] + Pi [cytosol] | several | - | ABCA1 | -
HMR_0424 | (4Z,7Z,10Z,13Z,16Z)-DPA [compartment s] => (4Z,7Z,10Z,13Z,16Z)-DPA [cytosol] | several | - | SLC27A6 or FABP3 or SLC27A1 or CD36 or SLC27A3 or FABP2 or FABP1 or FABP7 or FABP5 or SLC27A4 or FABP6 or FABP4 or FABP12 or FABP9 | -
HMR 0427 | (4Z,7Z,10Z,13Z,16Z)-DPA [cytosol] + ATP [cytosol] + H2O [cytosol] => (4Z,7Z,10Z,13Z,16Z)-DPA [compartment s] + ADP [cytosol] + Pi [cytosol] | several | - | ABCA1 | -
HMR_0274 | (6Z,9Z)-octadecadienoic acid [compartment s] => (6Z,9Z)-octadecadienoic acid [cytosol] | several | - | SLC27A6 or FABP3 or SLC27A1 or CD36 or SLC27A3 or FABP2 or FABP1 or FABP7 or FABP5 or SLC27A4 or FABP6 or FABP4 or FABP12 or FABP9 | -
HMR 0277 | (6Z,9Z)-octadecadienoic acid [cytosol] + ATP [cytosol] + H2O [cytosol] => (6Z,9Z)-octadecadienoic acid [compartment s] + ADP [cytosol] + Pi [cytosol] | several | - | ABCA1 | -
HMR_0420 | (6Z,9Z,12Z,15Z,18Z)-TPA [compartment s] => (6Z,9Z,12Z,15Z,18Z)-TPA [cytosol] | several | - | SLC27A6 or FABP3 or SLC27A1 or CD36 or SLC27A3 or FABP2 or FABP1 or FABP7 or FABP5 or SLC27A4 or FABP6 or FABP4 or FABP12 or FABP9 | -
HMR 0423 | (6Z,9Z,12Z,15Z,18Z)-TPA [cytosol] + ATP [cytosol] + H2O [cytosol] => (6Z,9Z,12Z,15Z,18Z)-TPA [compartment s] + ADP [cytosol] + Pi [cytosol] | several | - | ABCA1 | -
HMR_0372 | (6Z,9Z,12Z,15Z,18Z,21Z)-THA [compartment s] => (6Z,9Z,12Z,15Z,18Z,21Z)-THA [cytosol] | several | - | SLC27A6 or FABP3 or SLC27A1 or CD36 or SLC27A3 or FABP2 or FABP1 or FABP7 or FABP5 or SLC27A4 or FABP6 or FABP4 or FABP12 or FABP9 | -
HMR 0375 | (6Z,9Z,12Z,15Z,18Z,21Z)-THA [cytosol] + ATP [cytosol] + H2O [cytosol] => (6Z,9Z,12Z,15Z,18Z,21Z)-THA [compartment s] + ADP [cytosol] + Pi [cytosol] | several | - | ABCA1 | -
HMR 0270 | (7Z)-octadecenoic acid [compartment s] => (7Z)-octadecenoic acid [cytosol] | several | - | SLC27A6 or FABP3 or SLC27A1 or CD36 or SLC27A3 or FABP2 or FABP1 or FABP7 or FABP5 or SLC27A4 or FABP6 or FABP4 or FABP12 or FABP9 | -
HMR 0273 | (7Z)-octadecenoic acid [cytosol] + ATP [cytosol] + H2O [cytosol] => (7Z)-octadecenoic acid [compartment s] + ADP [cytosol] + Pi [cytosol] | several | - | ABCA1 | -
HMR 0203 | (7Z)-tetradecenoic acid [compartment s] => (7Z)-tetradecenoic acid [cytosol] | several | - | SLC27A6 or FABP3 or SLC27A1 or CD36 or SLC27A3 or FABP2 or FABP1 or FABP7 or FABP5 or SLC27A4 or FABP6 or FABP4 or FABP12 or FABP9 | -
HMR 0207 | (7Z)-tetradecenoic acid [cytosol] + ATP [cytosol] + H2O [cytosol] => (7Z)-tetradecenoic acid [compartment s] + ADP [cytosol] + Pi [cytosol] | several | - | ABCA1 | -
HMR_0199 | (9E)-tetradecenoic acid [compartment s] => (9E)-tetradecenoic acid [cytosol] | several | - | SLC27A6 or FABP3 or SLC27A1 or CD36 or SLC27A3 or FABP2 or FABP1 or FABP7 or FABP5 or SLC27A4 or FABP6 or FABP4 or FABP12 or FABP9 | -
HMR_0202 | (9E)-tetradecenoic acid [cytosol] + ATP [cytosol] + H2O [cytosol] => (9E)-tetradecenoic acid [compartment s] + ADP [cytosol] + Pi [cytosol] | several | - | ABCA1 | -
HMR_0416 | (9Z,12Z,15Z,18Z)-TTA [compartment s] => (9Z,12Z,15Z,18Z)-TTA [cytosol] | several | - | SLC27A6 or FABP3 or SLC27A1 or CD36 or SLC27A3 or FABP2 or FABP1 or FABP7 or FABP5 or SLC27A4 or FABP6 or FABP4 or FABP12 or FABP9 | -

Subsystem: Transport, extracellular